One subsystem of 1305734.0 (lanl/friendlyNets), a genome-scale metabolic model of Polaromonas sp. EUR3 1.2.1: 8 reactions and 4 genes.
The model file names no subsystems; reactions are grouped by the subsystem or pathway that their identifiers have in BiGG, VMH, KEGG or MetaCyc, so a group may be only a fragment of its pathway.

reaction | equation | compartment | EC | gene rule | PMID
2,5-diamino-6-ribitylamino-4(3H)-pyrimidinone 5'-phosphate deaminase | 2,5-diamino-6-ribitylamino-4(3H)-pyrimidinone 5'-phosphate + H2O + H+ => NH3 + 5-Amino-6--5-phosphoribitylaminouracil | cytosol | 3.5.4.- | MCZ8255955.1 | -
5-amino-6-(5-phosphoribitylamino)uracil:NADP+ 1'-oxidoreductase | 5-Amino-6--5-phosphoribitylaminouracil + NADP <=> NADPH + H+ + 5-Amino-6--5-phosphoribosylaminouracil | cytosol | 1.1.1.193 | MCZ8255955.1 | -
GTP 7,8-8,9-dihydrolase (diphosphate-forming) | 3 H2O + GTP => PPi + Formate + 3 H+ + 2,5-Diamino-6-(5'-phosphoribosylamino)-4-pyrimidineone | cytosol | 3.5.4.25 | - | -
2,5-Diamino-6-hydroxy-4-(5-phosphoribosylamino)-pyrimidine 2-aminohydrolase | 2,5-Diamino-6-(5'-phosphoribosylamino)-4-pyrimidineone + H2O + H+ => 5-Amino-6--5-phosphoribosylaminouracil + NH3 | cytosol | 3.5.4.26 | MCZ8255955.1 | -
ATP:riboflavin 5'-phosphotransferase | Riboflavin + ATP => ADP + FMN + H+ | cytosol | 2.7.1.26 | MCZ8258350.1 | -
ATP:FMN adenylyltransferase | ATP + FMN => PPi + FAD | cytosol | 2.7.7.2 | MCZ8258350.1 | -
5-amino-6-(D-ribitylamino)uracil butanedionetransferase | 4--1-D-Ribitylamino-5-aminouracil + 3-4-dihydroxy-2-butanone4-phosphate => 6-7-Dimethyl-8--1-D-ribityllumazine + 2 H2O + Phosphate + H+ | cytosol | 2.5.1.78 | MCZ8257131.1 | -
6,7-Dimethyl-8-(1-D-ribityl)lumazine:6,7-dimethyl-8-(1-D-ribityl)lumazine 2,3-butanediyltransferase | H+ + 2 6-7-Dimethyl-8--1-D-ribityllumazine => Riboflavin + 4--1-D-Ribitylamino-5-aminouracil | cytosol | 2.5.1.9 | MCZ8255956.1 | -

Subsystem: Riboflavin metabolism